One subsystem of AGORA2 Sarcina nov ERR1022316, a genome-scale metabolic model of Sarcina nov ERR1022316, version 2.01: 18 reactions and 6 genes.

reaction | equation | compartment | EC | gene rule | PMID
Hydrolysis of L-alanyl-L-aspartate | L-alanyl-L-aspartate + H2O <=> L-alanine + L-aspartate | cytosol | 3.4.11.23 | (ERR1022316.contigs.RAST.CDS.3269 or ERR1022316.contigs.RAST.CDS.3702) or ERR1022316.contigs.RAST.CDS.3668 or ERR1022316.contigs.RAST.CDS.1319 or ERR1022316.contigs.RAST.CDS.244 or ERR1022316.contigs.RAST.CDS.154 | -
Hydrolysis of L-alanyl-L-glutamine | L-alanyl-L-glutamine + H2O <=> L-alanine + L-glutamine | cytosol | 3.4.11.23 | (ERR1022316.contigs.RAST.CDS.3269 or ERR1022316.contigs.RAST.CDS.3702) or ERR1022316.contigs.RAST.CDS.3668 or ERR1022316.contigs.RAST.CDS.1319 or ERR1022316.contigs.RAST.CDS.244 or ERR1022316.contigs.RAST.CDS.154 | -
Hydrolysis of L-alanyl-L-glutamate | L-alanyl-L-glutamate + H2O <=> L-alanine + L-glutamate | cytosol | 3.4.11.23 | (ERR1022316.contigs.RAST.CDS.3269 or ERR1022316.contigs.RAST.CDS.3702) or ERR1022316.contigs.RAST.CDS.3668 or ERR1022316.contigs.RAST.CDS.1319 or ERR1022316.contigs.RAST.CDS.244 or ERR1022316.contigs.RAST.CDS.154 | -
Hydrolysis of L-alanylglycine | L-alanylglycine + H2O <=> L-alanine + Glycine | cytosol | 3.4.11.23 | (ERR1022316.contigs.RAST.CDS.3269 or ERR1022316.contigs.RAST.CDS.3702) or ERR1022316.contigs.RAST.CDS.3668 or ERR1022316.contigs.RAST.CDS.1319 or ERR1022316.contigs.RAST.CDS.244 or ERR1022316.contigs.RAST.CDS.154 | -
Hydrolysis of L-alanyl-L-histidine | L-alanyl-L-histidine + H2O <=> L-alanine + L-histidine | cytosol | 3.4.11.23 | (ERR1022316.contigs.RAST.CDS.3702 or ERR1022316.contigs.RAST.CDS.3269) or ERR1022316.contigs.RAST.CDS.3668 or ERR1022316.contigs.RAST.CDS.1319 or ERR1022316.contigs.RAST.CDS.244 or ERR1022316.contigs.RAST.CDS.154 | -
Hydrolysis of L-alanyl-L-leucine | L-alanyl-L-leucine + H2O <=> L-alanine + L-leucine | cytosol | 3.4.11.23 | (ERR1022316.contigs.RAST.CDS.3269 or ERR1022316.contigs.RAST.CDS.3702) or ERR1022316.contigs.RAST.CDS.3668 or ERR1022316.contigs.RAST.CDS.1319 or ERR1022316.contigs.RAST.CDS.244 or ERR1022316.contigs.RAST.CDS.154 | -
Hydrolysis of L-alanyl-L-threonine | L-alanyl-L-threonine + H2O <=> L-alanine + L-threonine | cytosol | 3.4.11.23 | (ERR1022316.contigs.RAST.CDS.3269 or ERR1022316.contigs.RAST.CDS.3702) or ERR1022316.contigs.RAST.CDS.3668 or ERR1022316.contigs.RAST.CDS.1319 or ERR1022316.contigs.RAST.CDS.244 or ERR1022316.contigs.RAST.CDS.154 | -
Hydrolysis of L-methionyl-L-alanine | H2O + L-methionyl-L-alanine <=> L-alanine + L-methionine | cytosol | 3.4.11.23 | (ERR1022316.contigs.RAST.CDS.3702 or ERR1022316.contigs.RAST.CDS.3269) or ERR1022316.contigs.RAST.CDS.3668 or ERR1022316.contigs.RAST.CDS.1319 or ERR1022316.contigs.RAST.CDS.244 or ERR1022316.contigs.RAST.CDS.154 | -
Hydrolysis of Glycyl-L-methionine | Glycyl-L-methionine + H2O <=> Glycine + L-methionine | cytosol | 3.4.11.23 | (ERR1022316.contigs.RAST.CDS.3269 or ERR1022316.contigs.RAST.CDS.3702) or ERR1022316.contigs.RAST.CDS.3668 or ERR1022316.contigs.RAST.CDS.1319 or ERR1022316.contigs.RAST.CDS.244 or ERR1022316.contigs.RAST.CDS.154 | -
Hydrolysis of Glycyl-L-asparagine | Glycyl-L-asparagine + H2O <=> L-asparagine + Glycine | cytosol | 3.4.11.23 | (ERR1022316.contigs.RAST.CDS.3269 or ERR1022316.contigs.RAST.CDS.3702) or ERR1022316.contigs.RAST.CDS.3668 or ERR1022316.contigs.RAST.CDS.1319 or ERR1022316.contigs.RAST.CDS.244 or ERR1022316.contigs.RAST.CDS.154 | -
Hydrolysis of Glycyl-L-aspartate | Glycyl-L-aspartate + H2O <=> L-aspartate + Glycine | cytosol | 3.4.11.23 | (ERR1022316.contigs.RAST.CDS.3269 or ERR1022316.contigs.RAST.CDS.3702) or ERR1022316.contigs.RAST.CDS.3668 or ERR1022316.contigs.RAST.CDS.1319 or ERR1022316.contigs.RAST.CDS.244 or ERR1022316.contigs.RAST.CDS.154 | -
Hydrolysis of Glycyl-L-glutamine | Glycyl-L-glutamine + H2O <=> L-glutamine + Glycine | cytosol | 3.4.11.23 | (ERR1022316.contigs.RAST.CDS.3269 or ERR1022316.contigs.RAST.CDS.3702) or ERR1022316.contigs.RAST.CDS.3668 or ERR1022316.contigs.RAST.CDS.1319 or ERR1022316.contigs.RAST.CDS.244 or ERR1022316.contigs.RAST.CDS.154 | -
Hydrolysis of Glycyl-L-glutamate | Glycyl-L-glutamate + H2O <=> L-glutamate + Glycine | cytosol | 3.4.11.23 | (ERR1022316.contigs.RAST.CDS.3269 or ERR1022316.contigs.RAST.CDS.3702) or ERR1022316.contigs.RAST.CDS.3668 or ERR1022316.contigs.RAST.CDS.1319 or ERR1022316.contigs.RAST.CDS.244 or ERR1022316.contigs.RAST.CDS.154 | -
Hydrolysis of Glycylleucine | Glycylleucine + H2O <=> Glycine + L-leucine | cytosol | 3.4.11.2 | (ERR1022316.contigs.RAST.CDS.3702 or ERR1022316.contigs.RAST.CDS.3269) or ERR1022316.contigs.RAST.CDS.3668 or ERR1022316.contigs.RAST.CDS.1319 or ERR1022316.contigs.RAST.CDS.244 or ERR1022316.contigs.RAST.CDS.154 | -
Hydrolysis of Glycylphenylalanine | Glycylphenylalanine + H2O <=> Glycine + L-phenylalanine | cytosol | 3.4.11.2 | (ERR1022316.contigs.RAST.CDS.3702 or ERR1022316.contigs.RAST.CDS.3269) or ERR1022316.contigs.RAST.CDS.3668 or ERR1022316.contigs.RAST.CDS.1319 or ERR1022316.contigs.RAST.CDS.244 or ERR1022316.contigs.RAST.CDS.154 | -
Hydrolysis of Prolylglycine | Glycylproline + H2O <=> Glycine + L-proline | cytosol | 3.4.13.18 | (ERR1022316.contigs.RAST.CDS.3702 or ERR1022316.contigs.RAST.CDS.3269) or ERR1022316.contigs.RAST.CDS.3668 or ERR1022316.contigs.RAST.CDS.1319 or ERR1022316.contigs.RAST.CDS.244 or ERR1022316.contigs.RAST.CDS.154 | -
Hydrolysis of Glycyl-L-tyrosine | Glycyl-L-tyrosine + H2O <=> Glycine + L-tyrosine | cytosol | 3.4.11.23 | (ERR1022316.contigs.RAST.CDS.3269 or ERR1022316.contigs.RAST.CDS.3702) or ERR1022316.contigs.RAST.CDS.3668 or ERR1022316.contigs.RAST.CDS.1319 or ERR1022316.contigs.RAST.CDS.244 or ERR1022316.contigs.RAST.CDS.154 | -
Gly-Cys aminopeptidase | Gly-Cys + H2O => L-cysteine + Glycine | cytosol | - | (ERR1022316.contigs.RAST.CDS.3269 or ERR1022316.contigs.RAST.CDS.3702) or ERR1022316.contigs.RAST.CDS.3668 or ERR1022316.contigs.RAST.CDS.1319 or ERR1022316.contigs.RAST.CDS.244 or ERR1022316.contigs.RAST.CDS.154 | -

Subsystem: Peptide metabolism